# Sulfur relay system - Chlamydia trachomatis L2b/Ams2
KEGG pathway ctla04122
Organism: Chlamydia trachomatis L2b/Ams2 (Prokaryotes > Bacteria > Chlamydiota > Chlamydia)
Genes are placed on KEGG's reference pathway by orthology. The organism may not use every step.
Class: Genetic Information Processing > Folding, sorting and degradation

Genes
* L2BAMS2_00263: cysteine desulfurase [K04487; EC 2.8.1.7]
* L2BAMS2_00761: cysteine desulfurase [K04487; EC 2.8.1.7]
* L2BAMS2_00292: tRNA-specific 2-thiouridylase MnmA [K00566; EC 2.8.1.13]
